# Nucleotide metabolism - Nitrosococcus oceani
KEGG pathway noc01232
Organism: Nitrosococcus oceani (Prokaryotes > Bacteria > other Gammaproteobacteria > Nitrosococcus)
The steps and any description are KEGG's general ones. This genome's genes are matched to them by orthology.
Class: Pathway map

## Deoxyribonucleotide biosynthesis, ADP/GDP/CDP/UDP => dATP/dGTP/dCTP/dUTP (module M00053, complete in this genome)
(1) ADP => dADP. dADP + Thioredoxin disulfide + H2O <=> Thioredoxin + ADP (R02017, EC 1.17.4.1). Catalysed by ribonucleoside-diphosphate reductase alpha chain: Noc_2527; ribonucleoside-diphosphate reductase beta chain: Noc_2528.
(2) dADP <=> dATP. ATP + dADP <=> ADP + dATP (R01137, EC 2.7.4.6). Catalysed by nucleoside-diphosphate kinase: Noc_0899.
(3) New starting compound: GDP => dGDP. dGDP + Thioredoxin disulfide + H2O <=> GDP + Thioredoxin (R02019, EC 1.17.4.1). Catalysed by ribonucleoside-diphosphate reductase alpha chain: Noc_2527; ribonucleoside-diphosphate reductase beta chain: Noc_2528.
(4) dGDP <=> dGTP. ATP + dGDP <=> ADP + dGTP (R01857, EC 2.7.4.6). Catalysed by nucleoside-diphosphate kinase: Noc_0899.
(5) New starting compound: CDP => dCDP. dCDP + Thioredoxin disulfide + H2O <=> Thioredoxin + CDP (R02024, EC 1.17.4.1). Catalysed by ribonucleoside-diphosphate reductase alpha chain: Noc_2527; ribonucleoside-diphosphate reductase beta chain: Noc_2528.
(6) dCDP <=> dCTP. ATP + dCDP <=> ADP + dCTP (R02326, EC 2.7.4.6). Catalysed by nucleoside-diphosphate kinase: Noc_0899.
(7) New starting compound: UDP <=> dUDP. dUDP + Thioredoxin disulfide + H2O <=> Thioredoxin + UDP (R02018, EC 1.17.4.1). Catalysed by ribonucleoside-diphosphate reductase alpha chain: Noc_2527; ribonucleoside-diphosphate reductase beta chain: Noc_2528.
(8) dUDP <=> dUTP. ATP + dUDP <=> ADP + dUTP (R02331, EC 2.7.4.6). Catalysed by nucleoside-diphosphate kinase: Noc_0899.

## Pyrimidine deoxyribonucleotide biosynthesis, UDP => dTTP (module M00938, complete in this genome)
(1) UDP <=> dUDP. Reaction R02018 (Noc_2527, Noc_2528), as in step 7 of module M00053.
(2) dUDP <=> dUTP. Reaction R02331 (Noc_0899), as in step 8 of module M00053.
(3) dUTP => dUMP. dUTP + H2O <=> dUMP + Diphosphate (R02100, EC 3.6.1.23). Catalysed by dUTP diphosphatase: Noc_2993.
(4) dUMP => dTMP. dUMP + 5,10-Methylenetetrahydrofolate <=> Dihydrofolate + dTMP (R02101, EC 2.1.1.45). Catalysed by thymidylate synthase: Noc_0234.
(5) dTMP => dTDP. ATP + dTMP <=> ADP + dTDP (R02094, EC 2.7.4.9). Catalysed by dTMP kinase: Noc_1660.
(6) dTDP <=> dTTP. ATP + dTDP <=> ADP + dTTP (R02093, EC 2.7.4.6). Catalysed by nucleoside-diphosphate kinase: Noc_0899.

## Guanine ribonucleotide biosynthesis, IMP => GDP,GTP (module M00050, complete in this genome)
(1) IMP => Xanthosine 5'-phosphate. IMP + NAD+ + H2O <=> Xanthosine 5'-phosphate + NADH + H+ (R01130, EC 1.1.1.205). Catalysed by IMP dehydrogenase: Noc_0613.
(2) Xanthosine 5'-phosphate => GMP. ATP + Xanthosine 5'-phosphate + Ammonia <=> AMP + Diphosphate + GMP (R01230, EC 6.3.5.2). Catalysed by GMP synthase (glutamine-hydrolysing): Noc_0614. Alternatively: ATP + Xanthosine 5'-phosphate + L-Glutamine + H2O <=> AMP + Diphosphate + GMP + L-Glutamate (R01231, EC 6.3.5.2). Catalysed by GMP synthase (glutamine-hydrolysing): Noc_0614.
(3) GMP <=> GDP. ATP + GMP <=> ADP + GDP (R00332, EC 2.7.4.8). Catalysed by guanylate kinase: Noc_1212.
(4) GDP <=> GTP. ATP + GDP <=> ADP + GTP (R00330, EC 2.7.4.6). Catalysed by nucleoside-diphosphate kinase: Noc_0899.

## Pyrimidine ribonucleotide biosynthesis, UMP => UDP/UTP,CDP/CTP (module M00052, complete in this genome)
(1) UMP <=> UDP. ATP + UMP <=> ADP + UDP (R00158, EC 2.7.4.22). Catalysed by uridylate kinase: Noc_0810.
(2) UDP <=> UTP. ATP + UDP <=> ADP + UTP (R00156, EC 2.7.4.6). Catalysed by nucleoside-diphosphate kinase: Noc_0899.
(3) UTP => CTP. ATP + UTP + Ammonia <=> ADP + Orthophosphate + CTP (R00571, EC 6.3.4.2). Catalysed by CTP synthase: Noc_0850. Alternatively: ATP + UTP + L-Glutamine + H2O <=> ADP + Orthophosphate + CTP + L-Glutamate (R00573, EC 6.3.4.2). Catalysed by CTP synthase: Noc_0850.
(4) CTP <=> CDP. ATP + CDP <=> ADP + CTP (R00570, EC 2.7.4.6). Catalysed by nucleoside-diphosphate kinase: Noc_0899.

## Adenine ribonucleotide biosynthesis, IMP => ADP,ATP (module M00049, complete in this genome)
(1) IMP => N6-(1,2-Dicarboxyethyl)-AMP. GTP + IMP + L-Aspartate <=> GDP + Orthophosphate + N6-(1,2-Dicarboxyethyl)-AMP (R01135, EC 6.3.4.4). Catalysed by adenylosuccinate synthase: Noc_2585.
(2) N6-(1,2-Dicarboxyethyl)-AMP => AMP. N6-(1,2-Dicarboxyethyl)-AMP <=> Fumarate + AMP (R01083, EC 4.3.2.2). Catalysed by adenylosuccinate lyase: Noc_2106.
(3) AMP <=> ADP. ATP + AMP <=> 2 ADP (R00127, EC 2.7.4.3). Catalysed by adenylate kinase: Noc_2847.
(4) ADP <=> ATP. ATP + NDP <=> ADP + Nucleoside triphosphate (R00331, EC 2.7.4.6). Catalysed by nucleoside-diphosphate kinase: Noc_0899.

## Adenine ribonucleotide degradation, AMP => Urate (module M00958, partly present)
(1) AMP => IMP. Reaction R00181. No gene is listed for this step.
(2) IMP => Inosine. IMP + H2O <=> Inosine + Orthophosphate (R01126, EC 3.1.3.5). Catalysed by 5'-nucleotidase: Noc_1810; 5'/3'-nucleotidase: Noc_0789.
(3) From the substrate of step 1: AMP => Adenosine. AMP + H2O <=> Adenosine + Orthophosphate (R00183, EC 3.1.3.5). Catalysed by 5'-nucleotidase: Noc_1810; 5'/3'-nucleotidase: Noc_0789.
(4) Adenosine => Inosine. Adenosine + H2O <=> Inosine + Ammonia (R01560, EC 3.5.4.4). Catalysed by purine-nucleoside/S-methyl-5'-thioadenosine phosphorylase / adenosine deaminase: Noc_0579.
(5) Inosine <=> Hypoxanthine. Inosine + Orthophosphate <=> Hypoxanthine + alpha-D-Ribose 1-phosphate (R01863, EC 2.4.2.1). Catalysed by purine-nucleoside/S-methyl-5'-thioadenosine phosphorylase / adenosine deaminase: Noc_0579.
(6) Hypoxanthine => Xanthine. Reaction R01768 or R01769. No gene is listed for this step.
(7) Xanthine => Urate. Reaction R02103 or R02107. No gene is listed for this step.

## Guanine ribonucleotide degradation, GMP => Urate (module M00959, partly present)
(1) GMP => Guanosine. GMP + H2O <=> Guanosine + Orthophosphate (R01227, EC 3.1.3.5). Catalysed by 5'-nucleotidase: Noc_1810; 5'/3'-nucleotidase: Noc_0789.
(2) Guanosine <=> Guanine. Guanosine + Orthophosphate <=> Guanine + alpha-D-Ribose 1-phosphate (R02147, EC 2.4.2.1). Catalysed by purine-nucleoside/S-methyl-5'-thioadenosine phosphorylase / adenosine deaminase: Noc_0579.
(3) Guanine => Xanthine. Guanine + H2O <=> Xanthine + Ammonia (R01676, EC 3.5.4.3). Catalysed by guanine deaminase: Noc_1166.
(4) Xanthine => Urate. Reaction R02103 or R02107. No gene is listed for this step.

## Further reactions
Adenine <=> AMP. AMP + Diphosphate <=> Adenine + 5-Phospho-alpha-D-ribose 1-diphosphate (R00190, EC 2.4.2.7). Catalysed by adenine phosphoribosyltransferase: Noc_0169.
Hypoxanthine => IMP. IMP + Diphosphate <=> Hypoxanthine + 5-Phospho-alpha-D-ribose 1-diphosphate (R01132, EC 2.4.2.8). Catalysed by hypoxanthine phosphoribosyltransferase: Noc_0456.
dGMP => Deoxyguanosine. dGMP + H2O <=> Deoxyguanosine + Orthophosphate (R01968, EC 3.1.3.5). Catalysed by 5'-nucleotidase: Noc_1810; 5'/3'-nucleotidase: Noc_0789.
Guanine => GMP. GMP + Diphosphate <=> Guanine + 5-Phospho-alpha-D-ribose 1-diphosphate (R01229, EC 2.4.2.8). Catalysed by hypoxanthine phosphoribosyltransferase: Noc_0456.
dGMP <=> dGDP. ATP + dGMP <=> ADP + dGDP (R02090, EC 2.7.4.8). Catalysed by guanylate kinase: Noc_1212.
Uracil => UMP. UMP + Diphosphate <=> Uracil + 5-Phospho-alpha-D-ribose 1-diphosphate (R00966, EC 2.4.2.9). Catalysed by pyrimidine operon attenuation protein / uracil phosphoribosyltransferase: Noc_0366.
UMP => Uridine. UMP + H2O <=> Uridine + Orthophosphate (R00963, EC 3.1.3.5). Catalysed by 5'-nucleotidase: Noc_1810; 5'/3'-nucleotidase: Noc_0789.
CMP => Cytidine. CMP + H2O <=> Cytidine + Orthophosphate (R00511, EC 3.1.3.5). Catalysed by 5'-nucleotidase: Noc_1810; 5'/3'-nucleotidase: Noc_0789.
CMP <=> CDP. ATP + CMP <=> ADP + CDP (R00512, EC 2.7.4.25). Catalysed by CMP/dCMP kinase: Noc_0179.
dUMP => dUDP. ATP + dUMP <=> ADP + dUDP (R02098, EC 2.7.4.9). Catalysed by dTMP kinase: Noc_1660.
dUMP => Deoxyuridine. dUMP + H2O <=> Deoxyuridine + Orthophosphate (R02102, EC 3.1.3.5). Catalysed by 5'-nucleotidase: Noc_1810; 5'/3'-nucleotidase: Noc_0789.
dCMP => Deoxycytidine. dCMP + H2O <=> Deoxycytidine + Orthophosphate (R01664, EC 3.1.3.5). Catalysed by 5'-nucleotidase: Noc_1810; 5'/3'-nucleotidase: Noc_0789.
dCMP <=> dCDP. ATP + dCMP <=> ADP + dCDP (R01665, EC 2.7.4.25). Catalysed by CMP/dCMP kinase: Noc_0179.
dCTP => dUTP. dCTP + H2O <=> dUTP + Ammonia (R02325, EC 3.5.4.13). Catalysed by dCTP deaminase: Noc_1180.
dTMP => Thymidine. dTMP + H2O <=> Thymidine + Orthophosphate (R01569, EC 3.1.3.5). Catalysed by 5'-nucleotidase: Noc_1810; 5'/3'-nucleotidase: Noc_0789.
dTTP => dTMP. dTTP + H2O <=> dTMP + Diphosphate (R11323, EC 3.6.1.-). Catalysed by nucleoside triphosphate pyrophosphatase: Noc_2658.
Adenosine <=> AMP. ATP + Adenosine <=> ADP + AMP (R00185, EC 2.7.1.20). Catalysed by adenosine kinase: Noc_2548.
Adenosine <=> Adenine. Adenosine + Orthophosphate <=> Adenine + alpha-D-Ribose 1-phosphate (R01561, EC 2.4.2.1). Catalysed by purine-nucleoside/S-methyl-5'-thioadenosine phosphorylase / adenosine deaminase: Noc_0579.
Xanthine => Xanthosine 5'-phosphate. Xanthosine 5'-phosphate + Diphosphate <=> Xanthine + 5-Phospho-alpha-D-ribose 1-diphosphate (R02142, EC 2.4.2.8). Catalysed by hypoxanthine phosphoribosyltransferase: Noc_0456.
Xanthosine 5'-phosphate => Xanthosine. Xanthosine 5'-phosphate + H2O <=> Xanthosine + Orthophosphate (R02719, EC 3.1.3.5). Catalysed by 5'-nucleotidase: Noc_1810; 5'/3'-nucleotidase: Noc_0789.
UTP => UMP. UTP + H2O <=> UMP + Diphosphate (R00662, EC 3.6.1.-). Catalysed by nucleoside triphosphate pyrophosphatase: Noc_2658.
CTP => CMP. CTP + H2O <=> CMP + Diphosphate (R00515, EC 3.6.1.-). Catalysed by nucleoside triphosphate pyrophosphatase: Noc_2658.
XTP => Xanthosine 5'-phosphate. XTP + H2O <=> Xanthosine 5'-phosphate + Diphosphate (R02720, EC 3.6.1.66). Catalysed by XTP/dITP diphosphohydrolase: Noc_2443.
dIDP <=> dITP. ATP + dIDP <=> ADP + dITP (R03530, EC 2.7.4.6). Catalysed by nucleoside-diphosphate kinase: Noc_0899.
dITP => 2'-Deoxyinosine 5'-phosphate. dITP + H2O <=> 2'-Deoxyinosine 5'-phosphate + Diphosphate (R03531, EC 3.6.1.66). Catalysed by XTP/dITP diphosphohydrolase: Noc_2443.
2'-Deoxyinosine 5'-phosphate => Deoxyinosine. 2'-Deoxyinosine 5'-phosphate + H2O <=> Deoxyinosine + Orthophosphate (R12958, EC 3.1.3.5). Catalysed by 5'-nucleotidase: Noc_1810; 5'/3'-nucleotidase: Noc_0789.
IDP <=> ITP. ATP + IDP <=> ADP + ITP (R00722, EC 2.7.4.6). Catalysed by nucleoside-diphosphate kinase: Noc_0899.
dAMP <=> dADP. ATP + dAMP <=> ADP + dADP (R01547, EC 2.7.4.3). Catalysed by adenylate kinase: Noc_2847.
dAMP => Deoxyadenosine. dAMP + H2O <=> Deoxyadenosine + Orthophosphate (R02088, EC 3.1.3.5). Catalysed by 5'-nucleotidase: Noc_1810; 5'/3'-nucleotidase: Noc_0789.

## Modules complete in this genome
Adenine ribonucleotide biosynthesis, IMP => ADP,ATP (M00049)
Guanine ribonucleotide biosynthesis, IMP => GDP,GTP (M00050)
Pyrimidine ribonucleotide biosynthesis, UMP => UDP/UTP,CDP/CTP (M00052)
Deoxyribonucleotide biosynthesis, ADP/GDP/CDP/UDP => dATP/dGTP/dCTP/dUTP (M00053)
Pyrimidine deoxyribonucleotide biosynthesis, UDP => dTTP (M00938)
